# Cardiolipin Biosynthesis CL(11:0/a-17:0/i-17:0/i-20:0) (PW188221)

Organism: Homo sapiens
Category: Metabolic

## Description
Cardiolipin (CL) is an important component of the inner mitochondrial membrane where it constitutes about 20% of the total lipid composition. It is essential for the optimal function of numerous enzymes that are involved in mitochondrial energy metabolism (Wikipedia). Cardiolipin biosynthesis occurs mainly in the mitochondria, but there also exists an alternative synthesis route for CDP-diacylglycerol that takes place in the endoplasmic reticulum. This second route may supplement this pathway. All membrane-localized enzymes are coloured dark green in the image. First, dihydroxyacetone phosphate (or glycerone phosphate) from glycolysis is used by the cytosolic enzyme glycerol-3-phosphate dehydrogenase [NAD(+)] to synthesize sn-glycerol 3-phosphate. Second, the mitochondrial outer membrane enzyme glycerol-3-phosphate acyltransferase esterifies an acyl-group to the sn-1 position of sn-glycerol 3-phosphate to form 1-acyl-sn-glycerol 3-phosphate (lysophosphatidic acid or LPA). Third, the enzyme 1-acyl-sn-glycerol-3-phosphate acyltransferase converts LPA into phosphatidic acid (PA or 1,2-diacyl-sn-glycerol 3-phosphate) by esterifying an acyl-group to the sn-2 position of the glycerol backbone. PA is then transferred to the inner mitochondrial membrane to continue cardiolipin synthesis. Fourth, magnesium-dependent phosphatidate cytidylyltransferase catalyzes the conversion of PA into CDP-diacylglycerol. Fifth, CDP-diacylglycerol--glycerol-3-phosphate 3-phosphatidyltransferase synthesizes phosphatidylglycerophosphate (PGP). Sixth, phosphatidylglycerophosphatase and protein-tyrosine phosphatase dephosphorylates PGP to form phosphatidylglycerol (PG). Last, cardiolipin synthase catalyzes the synthesis of cardiolipin by transferring a phosphatidyl group from a second CDP-diacylglycerol to PG. It requires a divalent metal cation cofactor.

## Reactions among these elements
1. Dihydroxyacetone phosphate + NADH => Glycerol 3-phosphate + NAD; enzyme: Glycerol-3-phosphate dehydrogenase [NAD(+)], cytoplasmic (GPD1)

## Proteins
Glycerol-3-phosphate dehydrogenase [NAD(+)], cytoplasmic (GPD1, P21695); 1-Acyl-sn-glycerol-3-phosphate acyltransferase epsilon (AGPAT5, Q9NUQ2); Phosphatidate cytidylyltransferase 2 (CDS2, O95674); CDP-diacylglycerol--glycerol-3-phosphate 3-phosphatidyltransferase, mitochondrial (PGS1, Q32NB8); Phosphatidylglycerophosphatase and protein-tyrosine phosphatase 1 (PTPMT1, Q8WUK0); Cardiolipin synthase (CRLS1, Q9UJA2); Glycerol-3-phosphate acyltransferase

## Genes in the diagram
GPAM

## Metabolites
Anteisoheptadecanoyl-CoA; CDP-DG(i-17:0/i-20:0); Coenzyme A; Cytidine monophosphate; Cytidine triphosphate; Dihydroxyacetone phosphate; Glycerol 3-phosphate; Hydrogen Ion; NAD; NADH; PG(16:0/16:0); Phosphate; Pyrophosphate; Undecanoyl-CoA; Water

## References
PMID 16678169, PMID 21173190, PMID 22409430, PMID 16460752